A KEGG organism pathway
Organism: Streptomyces sp. JL2001 (Prokaryotes > Bacteria > Actinomycetota > Streptomyces)
The steps and any description are KEGG's general ones. This genome's genes are matched to them by orthology.
Only part of this genome's gene assignments is listed here.

Reactions:
  3-Oxopalmitoyl-CoA <=> Tetradecanoyl-CoA + Acetyl-CoA. Tetradecanoyl-CoA + Acetyl-CoA <=> CoA + 3-Oxopalmitoyl-CoA (R03991, EC 2.3.1.16). Catalysed by acetyl-CoA acyltransferase: ACE1OA_02955, ACE1OA_24370.
  3-Oxotetradecanoyl-CoA <=> Lauroyl-CoA + Acetyl-CoA. Lauroyl-CoA + Acetyl-CoA <=> CoA + 3-Oxotetradecanoyl-CoA (R03858, EC 2.3.1.16). Catalysed by acetyl-CoA acyltransferase: ACE1OA_02955, ACE1OA_24370.
  3-Oxododecanoyl-CoA <=> Decanoyl-CoA + Acetyl-CoA. Decanoyl-CoA + Acetyl-CoA <=> CoA + 3-Oxododecanoyl-CoA (R04742, EC 2.3.1.16). Catalysed by acetyl-CoA acyltransferase: ACE1OA_02955, ACE1OA_24370.
  3-Oxodecanoyl-CoA <=> Octanoyl-CoA + Acetyl-CoA. Octanoyl-CoA + Acetyl-CoA <=> CoA + 3-Oxodecanoyl-CoA (R03778, EC 2.3.1.16). Catalysed by acetyl-CoA acyltransferase: ACE1OA_02955, ACE1OA_24370.
  3-Oxooctanoyl-CoA <=> Hexanoyl-CoA + Acetyl-CoA. Hexanoyl-CoA + Acetyl-CoA <=> CoA + 3-Oxooctanoyl-CoA (R04747, EC 2.3.1.16). Catalysed by acetyl-CoA acyltransferase: ACE1OA_02955, ACE1OA_24370.
  3-Oxohexanoyl-CoA <=> Butanoyl-CoA + Acetyl-CoA. Acetyl-CoA + Butanoyl-CoA <=> CoA + 3-Oxohexanoyl-CoA (R01177, EC 2.3.1.16). Catalysed by acetyl-CoA acyltransferase: ACE1OA_02955, ACE1OA_24370.
  Acetoacetyl-CoA <=> Acetyl-CoA. 2 Acetyl-CoA <=> CoA + Acetoacetyl-CoA (R00238, EC 2.3.1.16). Catalysed by acetyl-CoA acyltransferase: ACE1OA_02955, ACE1OA_24370.
  Primary alcohol <=> Aldehyde. Primary alcohol + NAD+ <=> Aldehyde + NADH + H+ (R00623, EC 1.1.1.1). Catalysed by S-(hydroxymethyl)glutathione dehydrogenase / alcohol dehydrogenase: ACE1OA_27710.

This pathway is Fatty acid degradation - Streptomyces sp. JL2001.
KEGG pathway stjl00071
Class: Metabolism > Lipid metabolism

Modules complete in this genome:
  beta-Oxidation (M00087)
